One subsystem of ecoli_k12-draft (kshitijtandon/fisabio-gapseq-workshop), a genome-scale metabolic model of an organism or community that the file does not name: 5 reactions and 8 genes.

reaction | equation | compartment | EC | gene rule | PMID
succinyl-CoA:L-arginine N2-succinyltransferase | Succinyl-CoA + L-Arginine -> H+ + CoA + N2-Succinyl-L-arginine | cytosol | 2.3.1.109 | NP_416261.1 | -
N2-succinyl-L-arginine iminohydrolase (decarboxylating) | 2 H2O + 2 H+ + N2-Succinyl-L-arginine -> CO2 + 2 NH3 + N2-Succinyl-L-ornithine | cytosol | 3.5.3.23 | NP_416259.1 | -
N2-succinyl-L-ornithine:2-oxoglutarate 5-aminotransferase | 2-Oxoglutarate + N2-Succinyl-L-ornithine <-> L-Glutamate + N-Succinyl-L-glutamate 5-semialdehyde | cytosol | 2.6.1.81 | NP_416262.1 or NP_417148.1 or NP_417818.1 | -
N-succinyl-L-glutamate amidohydrolase | H2O + N-Succinyl-L-glutamate <-> L-Glutamate + Succinate | cytosol | 3.5.1.96 | NP_416258.1 | -
N-succinyl-L-glutamate 5-semialdehyde:NAD+ oxidoreductase | H2O + NAD + N-Succinyl-L-glutamate 5-semialdehyde <-> 2 H+ + NADH + N-Succinyl-L-glutamate | cytosol | 1.2.1.71 | NP_416260.1 or NP_417147.1 | -

Genes: NP_416258.1, NP_416261.1, NP_416259.1, NP_416262.1, NP_417148.1, NP_417818.1, NP_416260.1, NP_417147.1

Subsystem: L-arginine degradation II (AST pathway)